blankName (saracardoso/Metabolic_Models): Glycosphingolipid metabolism
Organism: Homo sapiens
21 reactions and 78 genes.

1. MAR00787, EC 3.2.1.45
   glucosylceramide pool + H2O → ceramide pool + glucose  (lysosome)
   Genes: GBA1 or SAPCD1

2. MAR00794, EC 3.1.6.2
   dehydroepiandrosterone sulfate + H2O → dehydroepiandrosterone + H+ + sulfate  (cytosol)
   Genes: STS Closed in the default model.

3. MAR00797, EC 3.1.4.12
   H2O + SM pool → ceramide pool + H+ + phosphocholine  (lysosome)
   Genes: SMPD3 or SMPD2 or SMPD4 or SMPD1 or ENPP7

4. MAR00808, EC 3.2.1.52
   globoside + H2O → globotriaosylceramide + N-acetylgalactosamine  (lysosome)
   Genes: HEXB or HEXD or HEXA

5. MAR00804, EC 3.2.1.52
   globotriaosylceramide + H2O → galactose + LacCer pool  (lysosome)
   Genes: HEXB or HEXD or HEXA

6. MAR00832, EC 3.2.1.23
   GM1 + H2O → galactose + GM2  (lysosome)
   Genes: LCT and GLB1L and GLB1 and TMPPE Closed in the default model.

7. MAR00835
   GM2 + GM2A → GM2A-GM2  (lysosome)
   Genes: GM2A

8. MAR00836, EC 3.2.1.52
   GM2A-GM2 + H2O → GM2A + GM3 + N-acetylgalactosamine  (lysosome)
   Genes: HEXB or HEXD or HEXA

9. MAR00826, EC 3.2.1.18
   GM3 + H2O → LacCer pool + N-acetylneuraminate  (lysosome)
   Genes: NEU2 or NEU3 or NEU4 or NEU1

10. MAR00914, EC 3.2.1.46
   H2O + psychosine → galactose + sphingosine  (lysosome)
   Genes: GALC
   Evidence: PMID 8281145

11. MAR00919, EC 2.4.1.45
   ceramide pool + UDP-galactose → D-galactosyl-N-acylsphingosine + H+ + UDP  (cytosol)
   Genes: UGT8
   Evidence: PMID 9125199, 423891, 423891, 423891, 9125199, 9125199

12. MAR00924, EC 2.4.1.-
   D-galactosyl-N-acylsphingosine + UDP-galactose → digalactosylceramide + H+ + UDP  (cytosol)
   Genes: GLT8D1 or B4GALT7 or PIGV or PIGB or POMGNT1 or B4GALT1 or UGGT2 or GALNTL5 or GALNT7 or B4GALT2 or A4GNT or B4GALT6 or PIGZ or GLT8D2 or B4GALT4 or GCNT7 or STT3A or UGGT1 or B4GALNT3 or PIGM or OGT or GBGT1 or B3GNT7 or B4GALT5 or B4GALT3 or B3GALT2 or B3GALNT2 or POGLUT1 or STT3B or B4GALNT2 or MGAT5B or B3GNT2 or B3GALT1 or FUT9 or POFUT3 or QTGAL or B3GNT4 or B3GNT5 or B3GNT8 or B3GNT3 or FUT7 or B4GALNT4 or B3GALT5 or B3GLCT or ALG1L1P or FUT4 or POFUT4 or B3GNT6 or GLT6D1 or MGAT4D or B3GNT9 or ALG1L2
   Evidence: PMID 7930586, 7930586, 7930586

13. MAR00920, EC 2.4.1.45
   ceramide pool + UDP-galactose → D-galactosyl-N-acylsphingosine + H+ + UDP  (Golgi apparatus)
   Genes: UGT8
   Evidence: PMID 9125199, 423891, 423891, 423891, 9125199, 9125199

14. MAR00925, EC 2.4.1.-
   D-galactosyl-N-acylsphingosine + UDP-galactose → digalactosylceramide + H+ + UDP  (Golgi apparatus)
   Genes: GLT8D1 or B4GALT7 or PIGV or PIGB or POMGNT1 or B4GALT1 or UGGT2 or GALNTL5 or GALNT7 or B4GALT2 or A4GNT or B4GALT6 or PIGZ or GLT8D2 or B4GALT4 or GCNT7 or STT3A or UGGT1 or B4GALNT3 or PIGM or OGT or GBGT1 or B3GNT7 or B4GALT5 or B4GALT3 or B3GALT2 or B3GALNT2 or POGLUT1 or STT3B or B4GALNT2 or MGAT5B or B3GNT2 or B3GALT1 or FUT9 or POFUT3 or QTGAL or B3GNT4 or B3GNT5 or B3GNT8 or B3GNT3 or FUT7 or B4GALNT4 or B3GALT5 or B3GLCT or ALG1L1P or FUT4 or POFUT4 or B3GNT6 or GLT6D1 or MGAT4D or B3GNT9 or ALG1L2
   Evidence: PMID 7930586, 7930586, 7930586 Closed in the default model.

15. MAR00921, EC 2.4.1.45
   ceramide pool + UDP-galactose → D-galactosyl-N-acylsphingosine + H+ + UDP  (endoplasmic reticulum)
   Genes: UGT8
   Evidence: PMID 9125199, 423891, 423891, 423891, 9125199, 9125199

16. MAR00926, EC 2.4.1.-
   glucosylceramide pool + UDP-galactose → H+ + LacCer pool + UDP  (cytosol)
   Genes: GLT8D1 or B4GALT7 or PIGV or PIGB or POMGNT1 or B4GALT1 or UGGT2 or GALNTL5 or GALNT7 or B4GALT2 or A4GNT or B4GALT6 or PIGZ or GLT8D2 or B4GALT4 or GCNT7 or STT3A or UGGT1 or B4GALNT3 or PIGM or OGT or GBGT1 or B3GNT7 or B4GALT5 or B4GALT3 or B3GALT2 or B3GALNT2 or POGLUT1 or STT3B or B4GALNT2 or MGAT5B or B3GNT2 or B3GALT1 or FUT9 or POFUT3 or QTGAL or B3GNT4 or B3GNT5 or B3GNT8 or B3GNT3 or FUT7 or B4GALNT4 or B3GALT5 or B3GLCT or ALG1L1P or FUT4 or POFUT4 or B3GNT6 or GLT6D1 or MGAT4D or B3GNT9 or ALG1L2
   Evidence: PMID 11172001, 11172001, 11172001 Closed in the default model.

17. N-Acylsphingosine Galactosyltransferase, EC 2.4.1.47
   UDP-galactose + ceramide pool → H+ + UDP + D-galactosyl-N-acylsphingosine  (extracellular)
   Evidence: PMID 423891, 9125199 Closed in the default model.

18. N-Acylsphingosine Galactosyltransferase, EC 2.4.1.47
   UDP-galactose + ceramide pool → H+ + UDP + D-galactosyl-N-acylsphingosine  (nucleus)
   Evidence: PMID 423891, 9125199 Closed in the default model.

19. MAR00790, EC 3.1.6.8
   H2O + sulfatide → D-galactosyl-N-acylsphingosine + H+ + sulfate  (lysosome)
   Genes: ARSD or ARSA or ARSL Closed in the default model.

20. MAR00792, EC 2.8.2.11
   D-galactosyl-N-acylsphingosine + PAPS → H+ + PAP + sulfatide  (lysosome)
   Genes: GAL3ST1 Closed in the default model.

21. MAR00793, EC 3.2.1.46
   D-galactosyl-N-acylsphingosine + H2O → ceramide pool + glucose  (lysosome)
   Genes: GALC